One subsystem of Gut microbiome atlas model msp_0171, a genome-scale metabolic model of Blautia hansenii (metagenomic species pangenome msp_0171): 16 reactions.
The model file names no subsystems; reactions are grouped by the subsystem or pathway that their identifiers have in BiGG, VMH, KEGG or MetaCyc, so a group may be only a fragment of its pathway.

1. L-Glutamate:NADP+ oxidoreductase (deaminating), EC 1.4.1.3, 1.4.1.4
   NADPH + NH3 + 2-Oxoglutarate + H+ → H2O + NADP + L-Glutamate  (cytosol)

2. L-Glutamate:ammonia ligase (ADP-forming), EC 6.3.1.2
   ATP + NH3 + L-Glutamate → ADP + Phosphate + L-Glutamine + H+  (cytosol)

3. L-Glutamate:NADP+ oxidoreductase (transaminating), EC 1.4.1.13
   NADPH + 2-Oxoglutarate + L-Glutamine + H+ → NADP + 2 L-Glutamate  (cytosol)

4. L-Alanine:2-oxoglutarate aminotransferase, EC 2.6.1.2
   2-Oxoglutarate + L-Alanine ⇌ Pyruvate + L-Glutamate  (cytosol)

5. L-Alanine:NAD+ oxidoreductase (deaminating), EC 1.4.1.1
   NADH + NH3 + Pyruvate + H+ → H2O + NAD + L-Alanine  (cytosol)

6. L-Glutamate 1-carboxy-lyase, EC 4.1.1.15, 4.1.1.19
   L-Glutamate + H+ → CO2 + GABA  (cytosol)

7. 4-Aminobutanoate:2-oxoglutarate aminotransferase, EC 2.6.1.19
   2-Oxoglutarate + GABA ⇌ L-Glutamate + 4-Oxobutanoate  (cytosol)

8. L-Aspartate:2-oxoglutarate aminotransferase, EC 2.6.1.1
   2-Oxoglutarate + L-Aspartate ⇌ L-Glutamate + Oxaloacetate  (cytosol)

9. L-Glutamine amidohydrolase, EC 3.5.1.2, 3.5.1.38, 6.3.5.5
   H2O + L-Glutamine → NH3 + L-Glutamate  (cytosol)

10. L-aspartate:L-glutamine amido-ligase (AMP-forming), EC 6.3.5.4
   H2O + ATP + L-Aspartate + L-Glutamine → PPi + AMP + L-Glutamate + L-Asparagine  (cytosol)

11. L-Asparagine amidohydrolase, EC 3.5.1.1, 3.5.1.38
   H2O + L-Asparagine → NH3 + L-Aspartate  (cytosol)

12. L-Aspartic acid:oxygen oxidoreductase (deaminating), EC 1.4.3.2, 1.4.3.16
   H2O + O2 + L-Aspartate → NH3 + H2O2 + Oxaloacetate  (cytosol)

13. L-Aspartate:ammonia ligase (AMP-forming), EC 6.3.1.1
   ATP + NH3 + L-Aspartate → PPi + AMP + L-Asparagine  (cytosol)

14. L-Citrulline:L-aspartate ligase (AMP-forming), EC 6.3.4.5
   ATP + L-Aspartate + Citrulline ⇌ PPi + AMP + L-Argininosuccinate  (cytosol)

15. N-(L-Argininosuccinate) arginie-lyase, EC 4.3.2.1
   L-Argininosuccinate → L-Arginine + Fumarate  (cytosol)

16. L-Glutamine:D-fructose-6-phosphate aminotransferase (hexose, EC 2.6.1.16
   L-Glutamine + D-fructose-6-phosphate → L-Glutamate + D-Glucosamine phosphate  (cytosol)

Subsystem: Alanine, aspartate and glutamate metabolism